One subsystem of Xylella_fastidiosa_9a5c_SEED_model (yw595/SEED), a genome-scale metabolic model of Xylella fastidiosa 9a5c: 3 reactions and 3 genes.

1. (S)-Malate:NADP+ oxidoreductase(oxaloacetate-decarboxylating), EC 1.1.1.39
   NADP + L-Malate -> NADPH + CO2 + Pyruvate  (cytosol)
   Genes: peg.974

2. ATP:pyruvate O2-phosphotransferase, EC 2.7.1.40
   ATP + Pyruvate <-> ADP + Phosphoenolpyruvate  (cytosol)
   Genes: peg.821

3. ATP:pyruvate,water phosphotransferase, EC 2.7.9.2
   H2O + ATP + Pyruvate -> Phosphate + AMP + Phosphoenolpyruvate + H+  (cytosol)
   Genes: peg.1255

Subsystem: Pyruvate metabolism I: anaplerotic reactions, PEP